Organism: Saccharomyces cerevisiae
Category: Metabolite Pathway / Metabolic

Summary:
The biosynthesis of cardiolipin (CL) begins in the endoplasmic reticulum. Glycerone phosphate interacts with an NADPH resulting in the release of NADP and glycerol 3-phosphate. Glycerol 3-phosphate reacts with glycerol-3-phosphate O-acyltransferase resulting in the release of 1-acyl-sn-glycerol 3-phosphate (lysophosphatidic acid or LysoPA). The resulting compound reacts with an acyl-CoA via lysophosphatidate acyltransferase, resulting in the release of a phosphatidic acid (PA or 1,2-diacyl-sn-glycerol 3-phosphate). Phosphatidic acid is transported to the mitochondrial outer membrane. Once in, it gets transported into the mitochondrial inner membrane. The phosphatidic acid reacts with cytidine triphosphate through a phosphatidate cytidyltransferase resulting in the release of a CDP-diacylglycerol (CDP-DG). The resulting compound reacts with a glycerol 3-phosphate through a CDP-diacylglycerol-glycerol-3-phosphate 3-phosphatidyltransferase resulting in the release of cytidine monophosphate and phosphatidylglycerophosphate (PGP). PGP reacts with phosphatidylglycerophosphatase GEP4 resulting in the release of phosphatidylglycerol (PG). PG reacts with a CDP-DG through a cardiolipin synthase resulting in the release of CL and cytidine monophosphate. Cardiolipin remodelling begins with the removal of an acyl chain to form 1-monolysocardiolipin (1-MLCL) via the lipase Cld1p. This is followed by the enzyme Taz1p transferring an acyl chain from a phospholipid (e.g. phosphatidylcholine) to reform cardiolipin.

Reactions and transport:
1. Hydrogen Ion + Glycerone phosphate + NADPH => NADP + Glycerol 3-phosphate
2. (2E)-Hexadecenoyl-CoA + Glycerol 3-phosphate => Coenzyme A + 1-palmitoylglycerol 3-phosphate; catalysed by Glycerol-3-phosphate O-acyltransferase (GPT2, SCT1)
3. Palmityl-CoA + 1-palmitoylglycerol 3-phosphate => Coenzyme A + PA(14:1(11Z)/15:1(11Z)); catalysed by oleoyl-CoA: lysophosphatidate acyltransferase (LOA1, ALE1, TGL4, SLC1, TGL5)
4. Transport: PA(14:1(11Z)/15:1(11Z)) [Mitochondrial Outer Membrane] => PA(14:1(11Z)/15:1(11Z)) [Inner Membrane]; transporter: Ups1/Mdm35p heterodimer (UPS1, MDM35)
5. Transport: PA(14:1(11Z)/15:1(11Z)) [Endoplasmic Reticulum] => PA(14:1(11Z)/15:1(11Z)) [Mitochondrial Outer Membrane]; transporter: ERMES COMPLEX (MMM1, MDM12, MDM10, MDM34)
6. PA(14:1(11Z)/15:1(11Z)) + Cytidine triphosphate + Hydrogen Ion => CDP-DG(14:1(11Z)/15:1(11Z)) + Pyrophosphate; catalysed by Phosphatidate cytidylyltransferase (CDS1, TAM41); EC 2.7.7.41
7. CDP-DG(14:1(11Z)/15:1(11Z)) + Glycerol 3-phosphate => Cytidine monophosphate + PGP(16:0/16:0) + Hydrogen Ion; catalysed by CDP-diacylglycerol--glycerol-3-phosphate 3-phosphatidyltransferase (PGS1); EC 2.7.8.5
8. Water + PGP(16:0/16:0) => PG(16:0/16:0) + Phosphate; catalysed by Phosphatidylglycerophosphatase GEP4, mitochondrial (GEP4); EC 3.1.3.27
9. PG(16:0/16:0) + CDP-DG(18:1(9Z)/25:1(11Z)) => Cytidine monophosphate + CL(14:1(11Z)/15:1(11Z)/18:1(9Z)/25:1(11Z)) + Hydrogen Ion; catalysed by Cardiolipin synthase (CMP-forming) (CRD1); EC 2.7.8.41
10. CL(14:1(11Z)/15:1(11Z)/18:1(9Z)/25:1(11Z)) => CL(14:1(11Z)/15:1(11Z)/18:1(9Z)/25:1(11Z)) (the change is not specified)
11. CL(14:1(11Z)/15:1(11Z)/18:1(9Z)/25:1(11Z)) => 1-MLCL(0:0/16:0/16:0/16:0); catalysed by lipase Cldp1 (CENPK1137D_3078)
12. 1-MLCL(0:0/16:0/16:0/16:0) => 2-MLCL(16:0/16:0/16:0/0:0)
13. 2-MLCL(16:0/16:0/16:0/0:0) => 2-MLCL(16:0/16:0/16:0/0:0) (the change is not specified)
14. 2-MLCL(16:0/16:0/16:0/0:0) => CL(14:1(11Z)/15:1(11Z)/18:1(9Z)/25:1(11Z)); catalysed by transacylase Taz1p (CENPK1137D_1833)

Proteins:
Glycerol-3-phosphate O-acyltransferase 2 (GPT2, P36148); Glycerol-3-phosphate O-acyltransferase 1 (SCT1, P32784); acyl-CoA:lyso-phospholipid acyltransferase (ALE1, Q08548); Probable 1-acyl-sn-glycerol-3-phosphate acyltransferase (SLC1, P33333); Lipase 4 (TGL4, P36165); Lysophosphatidic acid:oleoyl-CoA acyltransferase 1 (LOA1, Q06508); Lipase 5 (TGL5, Q12043); CDP-diacylglycerol--glycerol-3-phosphate 3-phosphatidyltransferase (PGS1, P25578); Phosphatidate cytidylyltransferase, mitochondrial (TAM41, P53230); Phosphatidylglycerophosphatase GEP4, mitochondrial (GEP4, P38812); Protein UPS1, mitochondrial (UPS1, Q05776); Mitochondrial distribution and morphology protein 34 (MDM34, P53083); Phosphatidate cytidylyltransferase (CDS1, P38221); Mitochondrial distribution and morphology protein 35 (MDM35, O60200); Maintenance of mitochondrial morphology protein 1 (MMM1, P41800); Mitochondrial distribution and morphology protein 10 (MDM10, P18409); Mitochondrial distribution and morphology protein 12 (MDM12, Q92328); Cardiolipin synthase (CMP-forming) (CRD1, Q07560); lipase Cldp1 (CENPK1137D_3078, N1P9W4); transacylase Taz1p (CENPK1137D_1833, N1NWI7)

Metabolites:
(2E)-Hexadecenoyl-CoA; 1-MLCL(0:0/16:0/16:0/16:0); 1-palmitoylglycerol 3-phosphate; 2-MLCL(16:0/16:0/16:0/0:0); CDP-DG(14:1(11Z)/15:1(11Z)); CDP-DG(18:1(9Z)/25:1(11Z)); CL(14:1(11Z)/15:1(11Z)/18:1(9Z)/25:1(11Z)); Coenzyme A; Cytidine monophosphate; Cytidine triphosphate; Glycerol 3-phosphate; Glycerone phosphate; Hydrogen Ion; NADP; NADPH; PA(14:1(11Z)/15:1(11Z)); PG(16:0/16:0); PGP(16:0/16:0); Palmityl-CoA; Phosphate; Pyrophosphate; Water

References:
PMID 8196651, PMID 7961476, PMID 15210723, PMID 7476212, PMID 8789261, PMID 9169874, PMID 11544256, PMID 8196765, PMID 24374639, PMID 7608137, PMID 1332308, PMID 8972579, PMID 8203164

Pathway: Cardiolipin Biosynthesis CL(14:1(11Z)/15:1(11Z)/18:1(9Z)/25:1(11Z)) (SMP0009014, PW009872)